A KEGG organism pathway
Organism: Alteromonas mediterranea MED64 (Prokaryotes > Bacteria > other Gammaproteobacteria > Alteromonas)
Derived from the reference map by orthology, which does not show that the pathway is active here.

[Reactions]
* Phosphatidylcholine <=> Arachidonate. Phosphatidylcholine + H2O <=> 1-Acyl-sn-glycero-3-phosphocholine + Arachidonate (R01317, EC 3.1.1.4). Catalysed by phospholipase A1/A2: I533_12900; TAG lipase / steryl ester hydrolase / phospholipase A2 / LPA acyltransferase: I533_12120.
* Leukotriene A4 => Leukotriene B4. Leukotriene A4 + H2O <=> Leukotriene B4 (R03057, EC 3.3.2.6). Catalysed by leukotriene-A4 hydrolase: I533_04015, I533_04070.

The pathway described above: Arachidonic acid metabolism - Alteromonas mediterranea MED64
KEGG pathway amag00590
Class: Metabolism > Lipid metabolism
